Path2Models BMID000000140369: Citrate cycle (TCA cycle)
Organism: Photobacterium profundum SS9
26 reactions and 39 genes.
The model assigns no subsystems; reactions are grouped by the KEGG pathway of their KEGG reaction, so a group may be only a fragment of its pathway. Arrows are two-way because the pipeline did not curate directions.

- H(+) + oxalatosuccinate(3-) ⇌ CO(2) + 2-oxoglutarate in the intracellular. oxalosuccinate carboxy-lyase (2-oxoglutarate-forming) (EC 1.1.1.41, 1.1.1.42, 4.1.1.-), encoded by PBPRA1149. KEGG R00268.
- 2 H(+) + 2-oxoglutarate + Thiamine diphosphate ⇌ CO(2) + 3-Carboxy-1-hydroxypropyl-ThPP in the intracellular. R00621 (EC 1.2.4.2), encoded by PBPRA1048 or PBPRA0271 or PBPRA1049 or PBPRA3194. KEGG R00621.
- [Dihydrolipoyllysine-residue succinyltransferase] S-succinyldihydrolipoyllysine + Thiamine diphosphate ⇌ 3-Carboxy-1-hydroxypropyl-ThPP + Enzyme N6-(lipoyl)lysine in the intracellular. R03316 (EC 1.2.4.2), encoded by PBPRA1048 or PBPRA0271 or PBPRA1049 or PBPRA3194. KEGG R03316.
- H(+) + [Dihydrolipoyllysine-residue acetyltransferase] S-acetyldihydrolipoyllysine + Thiamine diphosphate ⇌ 2-Hydroxyethyl-ThPP + Enzyme N6-(lipoyl)lysine in the intracellular. R03270 (EC 1.2.4.1), encoded by PBPRA3196 or PBPRB1094 or PBPRB1095 or PBPRA0271 or PBPRA3194 or PBPRA3195 or PBPRB1096. KEGG R03270.
- H(+) + H(+) + pyruvate + Thiamine diphosphate ⇌ CO(2) + 2-Hydroxyethyl-ThPP in the intracellular. pyruvate:thiamin diphosphate acetaldehydetransferase (decarboxylating) (EC 1.2.4.1, 2.2.1.6, 4.1.1.1), encoded by PBPRA3196 or PBPRB1094 or PBPRB1095 or PBPRA0425 or PBPRA0426 or PBPRA3593 or PBPRA0271 or PBPRA3194 or PBPRA3195 or PBPRB1096. KEGG R00014.
- CO(2) + ADP + phosphoenolpyruvate ⇌ ATP + oxaloacetate in the intracellular. ATP:oxaloacetate carboxy-lyase (transphosphorylating;phosphoenolpyruvate-forming) (EC 4.1.1.49), encoded by PBPRA3485 or PBPRA0265. KEGG R00341.
- H2O + acetyl-CoA(4-) + oxaloacetate ⇌ H(+) + CoA + citrate in the intracellular. acetyl-CoA:oxaloacetate C-acetyltransferase (thioester-hydrolysing) (EC 2.3.3.1, 2.3.3.3, 4.1.3.7), encoded by PBPRA1043 or PBPRA2292 or PBPRA2293. KEGG R00351.
- H2O + cis-aconitate(3-) ⇌ citrate in the intracellular. citrate hydro-lyase (cis-aconitate-forming) (EC 4.2.1.3, 4.2.1.4), encoded by PBPRA3191. KEGG R01325.
- CoA + citrate + ATP ⇌ acetyl-CoA(4-) + oxaloacetate + ADP + phosphate in the intracellular. acetyl-CoA:oxaloacetate C-acetyltransferase [(pro-S)-carboxymethyl-forming, ADP-phosphorylating] (EC 2.3.3.8, 4.1.3.6), encoded by PBPRA1043 or PBPRA2292 or PBPRA2293. KEGG R00352.
- dihydrolipoylprotein + acetyl-CoA(4-) ⇌ CoA + [Dihydrolipoyllysine-residue acetyltransferase] S-acetyldihydrolipoyllysine in the intracellular. acetyl-CoA:enzyme N6-(dihydrolipoyl)lysine S-acetyltransferase (EC 2.3.1.12), encoded by PBPRA3195 or PBPRB1096 or PBPRA0271 or PBPRA3194 or PBPRA3196 or PBPRB1094 or PBPRB1095. KEGG R02569.
- H(+) + CO(2) + reduced ferredoxin + acetyl-CoA(4-) ⇌ CoA + oxidized ferredoxin + pyruvate in the intracellular. pyruvate:ferredoxin 2-oxidoreductase (CoA-acetylating) (EC 1.2.7.-, 1.2.7.1), encoded by PBPRA0271 or PBPRA2750 or PBPRA3194 or PBPRA3195 or PBPRA3196 or PBPRB1094 or PBPRB1095 or PBPRB1096 or PBPRA1988. KEGG R01196.
- 2 H(+) + CO(2) + 2 reduced ferredoxin + succinyl-CoA(5-) ⇌ CoA + 2 oxidized ferredoxin + 2-oxoglutarate in the intracellular. 2-oxoglutarate:ferredoxin oxidoreductase (decarboxylating) (EC 1.2.7.3), encoded by PBPRA0271 or PBPRA1048 or PBPRA1049 or PBPRA3194. KEGG R01197.
- NAD(+) + isocitrate(3-) ⇌ NADH(2-) + CO(2) + 2-oxoglutarate in the intracellular. Isocitrate:NAD+ oxidoreductase (decarboxylating) (EC 1.1.1.286, 1.1.1.41), encoded by PBPRA1149. KEGG R00709.
- H(+) + oxaloacetate + GTP ⇌ CO(2) + GDP(2-) + phosphoenolpyruvate in the intracellular. GTP:oxaloacetate carboxy-lyase (adding GTP;phosphoenolpyruvate-forming) (EC 4.1.1.32), encoded by PBPRA0265 or PBPRA3485. KEGG R00431.
- H(+) + CO(2) + phosphoenolpyruvate + IDP ⇌ ITP(3-) + oxaloacetate in the intracellular. ITP:oxaloacetate carboxy-lyase (adding ITP; phosphoenolpyruvate-forming) (EC 4.1.1.32, 4.1.1.49), encoded by PBPRA0265 or PBPRA3485. KEGG R00726.
- H(+) + phosphate + IDP + succinyl-CoA(5-) ⇌ CoA + succinate(2-) + ITP(3-) in the intracellular. Succinate:CoA ligase (IDP-forming) (EC 6.2.1.4), encoded by PBPRA1050 or PBPRA1051. KEGG R00727.
- ADP + phosphate + succinyl-CoA(5-) ⇌ CoA + succinate(2-) + ATP in the intracellular. Succinate:CoA ligase (ADP-forming) (EC 6.2.1.4, 6.2.1.5), encoded by PBPRA1050 or PBPRA1051. KEGG R00405.
- H(+) + CoA + succinate(2-) + GTP ⇌ GDP(2-) + phosphate + succinyl-CoA(5-) in the intracellular. Succinate:CoA ligase (GDP-forming) (EC 6.2.1.4), encoded by PBPRA1050 or PBPRA1051. KEGG R00432.
- dihydrolipoylprotein + succinyl-CoA(5-) ⇌ CoA + [Dihydrolipoyllysine-residue succinyltransferase] S-succinyldihydrolipoyllysine in the intracellular. succinyl-CoA:enzyme N6-(dihydrolipoyl)lysine S-succinyltransferase (EC 2.3.1.61), encoded by PBPRA1049 or PBPRA0271 or PBPRA1048 or PBPRA3194. KEGG R02570.
- succinate(2-) + Ubiquinone ⇌ Ubiquinol + fumarate(2-) in the intracellular. Succinate:ubiquinone oxidoreductase (EC 1.3.5.1), encoded by PBPRA1044 or PBPRA1045 or PBPRA1046 or PBPRA1047 or PBPRA3378 or PBPRA3379 or PBPRA3380 or PBPRA3381. KEGG R02164.
- H2O + fumarate(2-) ⇌ (S)-malate in the intracellular. (S)-malate hydro-lyase (fumarate-forming) (EC 4.2.1.2), encoded by PBPRA2409 or PBPRB0402. KEGG R01082.
- H(+) + NADH(2-) + oxaloacetate ⇌ NAD(+) + (S)-malate in the intracellular. (S)-malate:NAD+ oxidoreductase (EC 1.1.1.299, 1.1.1.37, 1.1.1.38), encoded by PBPRA0391. KEGG R00342.
- H(+) + NADH(2-) + Enzyme N6-(lipoyl)lysine ⇌ dihydrolipoylprotein + NAD(+) in the intracellular. enzyme N6-(dihydrolipoyl)lysine:NAD+ oxidoreductase (EC 1.8.1.4), encoded by PBPRA0271 or PBPRA3194 or PBPRA1048 or PBPRA1049 or PBPRA3195 or PBPRA3196 or PBPRB1094 or PBPRB1095 or PBPRB1096. KEGG R07618.
- pyruvate + ATP + bicarbonate ⇌ H(+) + oxaloacetate + ADP + phosphate in the intracellular. Pyruvate:carbon-dioxide ligase (ADP-forming) (EC 6.4.1.1), encoded by PBPRA2298 or PBPRA2299 or PBPRA3050 or PBPRA3051 or PBPRA3052. KEGG R00344.
- H(+) + oxalatosuccinate(3-) + NADPH ⇌ NADP(+) + isocitrate(3-) in the intracellular. Isocitrate:NADP+ oxidoreductase (EC 1.1.1.42), encoded by PBPRA1149. KEGG R01899.
- H2O + cis-aconitate(3-) ⇌ isocitrate(3-) in the intracellular. isocitrate hydro-lyase (cis-aconitate-forming) (EC 4.2.1.3), encoded by PBPRA3191. KEGG R01900.

Genes: PBPRA3196, PBPRB1094, PBPRB1095, PBPRA0425, PBPRA0426, PBPRA3593, PBPRA0271, PBPRA3194, PBPRA3195, PBPRB1096, PBPRA1048, PBPRA1049, PBPRA3485, PBPRA0265, PBPRA1050, PBPRA1051, PBPRA1149, PBPRA2409, PBPRB0402, PBPRA3191, PBPRA1043, PBPRA2292, PBPRA2293, PBPRA0391, PBPRA2750, PBPRA1988, PBPRA2298, PBPRA2299, PBPRA3050, PBPRA3051, PBPRA3052, PBPRA1044, PBPRA1045, PBPRA1046, PBPRA1047, PBPRA3378, PBPRA3379, PBPRA3380, PBPRA3381